Riboflavin metabolism in Pseudomonas putida KT2440
Subsystem of RA4 (SystemsBioinformatics/pub-data), a genome-scale metabolic model of Pseudomonas putida KT2440. It holds 12 reactions and 15 genes.

1. GTP 7,8-8,9-dihydrolase (diphosphate-forming), EC 3.5.4.25
   3 H2O + GTP <-> Diphosphate + Formate + 2,5-Diamino-6-(5-phospho-D-ribosylamino)pyrimidin-4(3H)-one  (system)
   Genes: PP_0522 or PP_0530 or PP_0516 or PP_3813

2. D-ribulose 5-phosphate formate-lyase (L-3,4-dihydroxybutan-2-one 4-phosphate-forming), EC 4.1.99.12
   D-Ribulose 5-phosphate <-> Formate + L-3,4-Dihydroxybutan-2-one 4-phosphate  (system)
   Genes: PP_0522 or PP_0530 or PP_0516 or PP_3813

3. 5-amino-6-(D-ribitylamino)uracil butanedionetransferase, EC 2.5.1.78
   5-Amino-6-(1-D-ribitylamino)uracil + L-3,4-Dihydroxybutan-2-one 4-phosphate <-> 2 H2O + Orthophosphate + 6,7-Dimethyl-8-(D-ribityl)lumazine  (system)
   Genes: PP_0517

4. 6,7-Dimethyl-8-(1-D-ribityl)lumazine:6,7-dimethyl-8-(1-D-ribityl)lumazine 2,3-butanediyltransferase, EC 2.5.1.9
   2 6,7-Dimethyl-8-(D-ribityl)lumazine <-> Riboflavin + 5-Amino-6-(1-D-ribitylamino)uracil  (system)
   Genes: PP_0515 or PP_2916

5. riboflavin-5-phosphate phosphohydrolase, EC 3.1.3.2, 3.1.3.102
   H2O + FMN <-> Orthophosphate + Riboflavin  (system)
   Genes: PP_5231

6. ATP:riboflavin 5'-phosphotransferase, EC 2.7.1.26
   ATP + Riboflavin <-> ADP + FMN  (system)
   Genes: PP_0602

7. ATP:FMN adenylyltransferase, EC 2.7.7.2
   ATP + FMN <-> Diphosphate + FAD  (system)
   Genes: PP_0602

8. FMNH2:NAD+ oxidoreductase, EC 1.5.1.36, 1.5.1.39, 1.5.1.41, 1.5.1.42
   NAD+ + Reduced FMN <-> NADH + FMN + H+  (system)
   Genes: PP_3643 or PP_2490 or PP_3647

9. FMNH2:NADP+ oxidoreductase, EC 1.5.1.38, 1.5.1.39, 1.5.1.-
   NADP+ + Reduced FMN <-> NADPH + FMN + H+  (system)
   Genes: PP_2764 or PP_0236 or PP_2490

10. 5-amino-6-(5-phospho-D-ribitylamino)uracil phosphohydrolase, EC 3.1.3.104
   H2O + 5-Amino-6-(5'-phospho-D-ribitylamino)uracil <-> Orthophosphate + 5-Amino-6-(1-D-ribitylamino)uracil  (system)
   Genes: PP_5231

11. 2,5-Diamino-6-hydroxy-4-(5-phosphoribosylamino)-pyrimidine 2-aminohydrolase, EC 3.5.4.26
   H2O + 2,5-Diamino-6-(5-phospho-D-ribosylamino)pyrimidin-4(3H)-one <-> Ammonia + 5-Amino-6-(5'-phosphoribosylamino)uracil  (system)
   Genes: PP_0514

12. 5-amino-6-(5-phosphoribitylamino)uracil:NADP+ 1'-oxidoreductase, EC 1.1.1.193
   NADP+ + 5-Amino-6-(5'-phospho-D-ribitylamino)uracil <-> NADPH + H+ + 5-Amino-6-(5'-phosphoribosylamino)uracil  (system)
   Genes: PP_0514